1897032.0 (lanl/friendlyNets): Reactions with no subsystem (part 2 of 2)
Organism: Firmicutes bacterium CAG:24053_14
232 reactions and 145 genes.

114. Lysophospholipase L1 (2-acylglycerophosphoethanolamine, n-C14:0) (periplasm) (rxn08804_c0), EC 3.1.1.5
   1-Acyl-sn-glycero-3-phosphoethanolamine tetradecanoyl + H2O <-> H+ + Glycerophosphoethanolamine + Myristic acid  (cytosol)
   Genes: OLA42882.1

115. Lysophospholipase L1 (2-acylglycerophosphoethanolamine, n-C16:0) (periplasm) (rxn08806_c0), EC 3.1.1.5
   1-Acyl-sn-glycero-3-phosphoethanolamine hexadecanoyl + H2O <-> H+ + Palmitate + Glycerophosphoethanolamine  (cytosol)
   Genes: OLA42882.1

116. Lysophospholipase L1 (2-acylglycerophosphoglycerol, n-C16:0) (periplasm) (rxn08813_c0), EC 3.1.1.5
   1-Acyl-sn-glycero-3-phosphoglycerol hexadecanoyl + H2O <-> H+ + Palmitate + Glycerophosphoglycerol  (cytosol)
   Genes: OLA42882.1

117. Lysophospholipase L2 (2-acylglycerophosphoglycerol, n-C16:0) (rxn08848_c0), EC 3.1.1.5
   2-Acyl-sn-glycero-3-phosphoglycerol hexadecanoyl + H2O <-> H+ + Palmitate + Glycerophosphoglycerol  (cytosol)
   Genes: OLA42882.1

118. Lysophospholipase L1 (2-acylglycerophosphoglycerol, n-C18:0) (periplasm) (rxn08815_c0), EC 3.1.1.5
   1-Acyl-sn-glycero-3-phosphoglycerol octadecanoyl + H2O <-> H+ + ocdca + Glycerophosphoglycerol  (cytosol)
   Genes: OLA42882.1

119. Lysophospholipase L2 (2-acylglycerophosphoglycerol, n-C18:0) (rxn08850_c0), EC 3.1.1.5
   2-Acyl-sn-glycero-3-phosphoglycerol octadecanoyl + H2O <-> H+ + ocdca + Glycerophosphoglycerol  (cytosol)
   Genes: OLA42882.1

120. Lysophospholipase L1 (2-acylglycerophosphoglycerol, n-C14:1) (periplasm) (rxn08812_c0), EC 3.1.1.5
   1-Acyl-sn-glycero-3-phosphoglycerol tetradec-7-enoyl + H2O <-> H+ + Glycerophosphoglycerol + tetradecenoate  (cytosol)
   Genes: OLA42882.1

121. Lysophospholipase L2 (2-acylglycerophosphoglycerol, n-C14:0) (rxn08846_c0), EC 3.1.1.5
   2-Acyl-sn-glycero-3-phosphoglycerol tetradecanoyl + H2O <-> H+ + Glycerophosphoglycerol + Myristic acid  (cytosol)
   Genes: OLA42882.1

122. Lysophospholipase L2 (2-acylglycerophosphoglycerol, n-C18:1) (rxn08851_c0), EC 3.1.1.5
   2-Acyl-sn-glycero-3-phosphoglycerol octadec-11-enoyl + H2O <-> H+ + Glycerophosphoglycerol + octadecenoate  (cytosol)
   Genes: OLA42882.1

123. Lysophospholipase L1 (2-acylglycerophosphoglycerol, n-C12:0) (periplasm) (rxn08810_c0), EC 3.1.1.5
   1-Acyl-sn-glycero-3-phosphoglycerol dodecanoyl + H2O <-> H+ + ddca + Glycerophosphoglycerol  (cytosol)
   Genes: OLA42882.1

124. Lysophospholipase L1 (2-acylglycerophosphoglycerol, n-C14:0) (periplasm) (rxn08811_c0), EC 3.1.1.5
   1-Acyl-sn-glycero-3-phosphoglycerol tetradecanoyl + H2O <-> H+ + Glycerophosphoglycerol + Myristic acid  (cytosol)
   Genes: OLA42882.1

125. Lysophospholipase L1 (2-acylglycerophosphoglycerol, n-C18:1) (periplasm) (rxn08816_c0), EC 3.1.1.5
   1-Acyl-sn-glycero-3-phosphoglycerol octadec-11-enoyl + H2O <-> H+ + Glycerophosphoglycerol + octadecenoate  (cytosol)
   Genes: OLA42882.1

126. Lysophospholipase L2 (2-acylglycerophosphoglycerol, n-C16:1) (rxn08849_c0), EC 3.1.1.5
   2-Acyl-sn-glycero-3-phosphoglycerol hexadec-9-enoyl + H2O <-> H+ + Glycerophosphoglycerol + hexadecenoate  (cytosol)
   Genes: OLA42882.1

127. fatty-acid--CoA ligase (hexadecenoate), peroxisomal (rxn09450_c0)
   ATP + CoA + hexadecenoate -> Hexadecenoyl-CoA + PPi + AMP  (cytosol)
   Genes: OLA42462.1 or OLA43964.1 or OLA40608.1

128. Lysophospholipase L2 (2-acylglycerophosphoethanolamine, n-C16:1) (rxn08842_c0), EC 3.1.1.5
   2-Acyl-sn-glycero-3-phosphoethanolamine hexadec-9-enoyl + H2O <-> H+ + Glycerophosphoethanolamine + hexadecenoate  (cytosol)
   Genes: OLA42882.1

129. Lysophospholipase L1 (2-acylglycerophosphoethanolamine, n-C14:1) (periplasm) (rxn08805_c0), EC 3.1.1.5
   1-Acyl-sn-glycero-3-phosphoethanolamine tetradec-7-enoyl + H2O <-> H+ + Glycerophosphoethanolamine + tetradecenoate  (cytosol)
   Genes: OLA42882.1

130. fatty-acid--CoA ligase (octadecenoate) (rxn09448_c0)
   ATP + CoA + octadecenoate -> Octadecenoyl-CoA + PPi + AMP  (cytosol)
   Genes: OLA42462.1 or OLA43964.1 or OLA40608.1

131. anteisopentadecanoyl-UDP-glucosyltransferase (monoglucosyl) (rxn10287_c0)
   1,2-Dianteisopentadecanoyl-sn-glycerol + UDP-glucose <-> UDP + Monoglucosyl-1,2 dianteisopentadecanoylglycerol  (cytosol)
   Genes: OLA41855.1

132. anteisopentadecanoyl-UDP-glucosyltransferase (diglucosyl) (rxn10278_c0)
   UDP-glucose + Monoglucosyl-1,2 dianteisopentadecanoylglycerol <-> Diglucosyl-1,2 dianteisopentadecanoylglycerol + UDP  (cytosol)
   Genes: OLA41855.1

133. isohexadecanoyl-phosphatidate cytidylyltransferase (rxn10225_c0), EC 2.7.7.41
   CTP + 1,2-diisohexadecanoyl-sn-glycerol 3-phosphate -> PPi + H+ + CDP-1,2-diisohexadecanoylglycerol  (cytosol)
   Genes: OLA42280.1

134. Lactose galactohydrolase (rxn00816_c0), EC 3.2.1.108, 3.2.1.23
   LACT + H2O <-> Galactose + D-Glucose  (cytosol)
   Genes: OLA42682.1 or OLA42258.1

135. Amylomaltase (maltohexaose) (rxn08129_c0), EC 2.4.1.25
   Maltose + Maltohexaose <-> Maltoheptaose + D-Glucose  (cytosol)
   Genes: OLA41176.1

136. CDP-diacylglycerol synthetase (n-C14:1) (rxn08308_c0), EC 2.7.7.41
   1,2-ditetradec-7-enoyl-sn-glycerol 3-phosphate + CTP -> CDP-1,2-ditetradec-7-enoylglycerol + PPi + H+  (cytosol)
   Genes: OLA42280.1

137. anteisoheptadecanoyl-UDP-glucosyltransferase (monoglucosyl) (rxn10284_c0)
   1,2-Dianteisoheptadecanoyl-sn-glycerol + UDP-glucose <-> Monoglucosyl-1,2 dianteisoheptadecanoylglycerol + UDP  (cytosol)
   Genes: OLA41855.1

138. anteisoheptadecanoyl-UDP-glucosyltransferase (diglucosyl) (rxn10275_c0)
   UDP-glucose + Monoglucosyl-1,2 dianteisoheptadecanoylglycerol <-> Diglucosyl-1,2 dianteisoheptadecanoylglycerol + UDP  (cytosol)
   Genes: OLA41855.1

139. NAD kinase (dTTP) (rxn10060_c0), EC 2.7.1.23
   TTP + NAD -> dTDP + NADP + H+  (cytosol)
   Genes: OLA43283.1

140. palmitoyl-lipoteichoic acid synthesis (n=24), linked, N-acetylglucosamine substituted (rxn10307_c0), EC 2.7.8.-
   Palmitoyllipoteichoic acid (n=24), linked, unsubstituted + 24 UDP-N-acetylglucosamine <-> Palmitoyllipoteichoic acid (n=24), linked, N-acetyl-D-glucosamine + 24 UDP  (cytosol)
   Genes: OLA41950.1

141. methionyl aminopeptidase (rxn12638_c0)
   gly-pro-L + H2O -> Glycine + L-Proline  (cytosol)
   Genes: OLA42571.1 or OLA40760.1

142. (S)-2-methylbutanoyl-CoA:oxygen 2,3-oxidoreductase (rxn02268_c0), EC 1.3.99.2
   O2 + 2 2-Methylbutyryl-CoA -> 2 Tiglyl-CoA + 2 H2O  (cytosol)
   Genes: OLA42465.1

143. FACOAL150(anteiso) (rxn05248_c0), EC 6.2.1.3
   fa4 + ATP + CoA -> PPi + AMP + fa4coa  (cytosol)
   Genes: OLA42462.1 or OLA43964.1 or OLA40608.1

144. isotetradecanoyl-phosphatidate cytidylyltransferase (rxn10222_c0), EC 2.7.7.41
   1,2-diisotetradecanoyl-sn-glycerol 3-phosphate + CTP -> PPi + H+ + CDP-1,2-diisotetradecanoylglycerol  (cytosol)
   Genes: OLA42280.1

145. lactate oxidation (rxn08792_c0), EC 1.1.2.3
   L-Lactate + Ubiquinone-8 -> Ubiquinol-8 + Pyruvate  (cytosol)
   Genes: OLA41179.1

146. anteisopentadecanoyl-lipoteichoic acid synthesis (n=24), linked, N-acetylglucosamine substituted (rxn10314_c0), EC 2.7.8.-
   Anteisopentadecanoyllipoteichoic acid (n=24), linked, unsubstituted + 24 UDP-N-acetylglucosamine <-> Anteisopentadecanoyllipoteichoic acid (n=24), linked, N-acetyl-D-glucosamine + 24 UDP  (cytosol)
   Genes: OLA41950.1

147. guanylate kinase (GMP:dATP) (rxn09562_c0)
   H+ + dATP + GMP <-> GDP + dADP  (cytosol)
   Genes: OLA43258.1

148. RNA transcription (rxn13784_c0)
   -> RNA transcription  (cytosol)
   Genes: OLA42364.1 and OLA42196.1 and OLA42733.1 and OLA41618.1 and OLA42577.1 and OLA42364.1 and OLA43329.1

149. isotetradecanoyl-UDP-glucosyltransferase (monoglucosyl) (rxn10285_c0)
   1,2-Diisotetradecanoyl-sn-glycerol + UDP-glucose <-> Monoglucosyl-1,2 diisotetradecanoylglycerol + UDP  (cytosol)
   Genes: OLA41855.1

150. isotetradecanoyl-UDP-glucosyltransferase (diglucosyl) (rxn10276_c0)
   UDP-glucose + Monoglucosyl-1,2 diisotetradecanoylglycerol <-> Diglucosyl-1,2 diisotetradecanoylglycerol + UDP  (cytosol)
   Genes: OLA41855.1

151. murein D,D-carboxypeptidase (murein5p4p) (periplasm) (rxn08893_c0), EC 3.4.16.4
   two linked disacharide pentapeptide and tetrapeptide murein units (uncrosslinked, middle of chain) + H2O <-> D-Alanine + two linked disacharide tetrapeptide murein units (uncrosslinked, middle of chain)  (cytosol)
   Genes: OLA43832.1 or OLA45179.1 or OLA43331.1 or OLA41923.1 or OLA43243.1

152. murein D,D-carboxypeptidase (murein5px4p) (periplasm) (rxn08890_c0), EC 3.4.16.4
   two disacharide linked murein units, pentapeptide crosslinked tetrapeptide (A2pm->D-ala) (middle of chain) + H2O <-> D-Alanine + two disacharide linked murein units, tetrapeptide corsslinked tetrapeptide (A2pm->D-ala) (middle of chain)  (cytosol)
   Genes: OLA43832.1 or OLA45179.1 or OLA43331.1 or OLA41923.1 or OLA43243.1

153. D-alanine-poly(phosphoribitol) ligase (rxn10191_c0), EC 6.1.1.13
   45 ATP + 45 D-Alanine + Prenol-45n teichoic acid -> 45 PPi + 45 AMP + 90 H+ + Prenol-45n teichoic acid-alanine substituted  (cytosol)

154. stearoyl-lipoteichoic acid synthesis (n=24), unlinked, D-alanine substituted (rxn10318_c0)
   24 ATP + 24 D-Alanine + Stearoyllipoteichoic acid (n=24), linked, unsubstituted -> 24 PPi + 24 AMP + 48 H+ + Stearoyllipoteichoic acid (n=24), linked, D-alanine substituted  (cytosol)

155. murein D,D-endopeptidase (murein4px4p) (periplasm) (rxn08895_c0)
   two disacharide linked murein units, tetrapeptide corsslinked tetrapeptide (A2pm->D-ala) (middle of chain) + H2O <-> two linked disacharide tetrapeptide murein units (uncrosslinked, middle of chain)  (cytosol)
   Genes: OLA43832.1 or OLA45179.1 or OLA43331.1 or OLA41923.1 or OLA43243.1

156. CDP-diacylglycerol synthetase (n-C12:0) (rxn08306_c0), EC 2.7.7.41
   1,2-didodecanoyl-sn-glycerol 3-phosphate + CTP -> CDP-1,2-didodecanoylglycerol + PPi + H+  (cytosol)
   Genes: OLA42280.1

157. Acetyl-CoA:maltose O-acetyltransferase (rxn01133_c0), EC 2.3.1.79
   Acetyl-CoA + Maltose -> Acetyl-maltose + CoA  (cytosol)
   Genes: OLA42756.1

158. aminopeptidase (rxn12643_c0), EC 3.4.13.18
   Ala-Leu + H2O -> L-Alanine + L-Leucine  (cytosol)
   Genes: OLA42571.1 or OLA40760.1

159. FACOAL170(anteiso) (rxn05251_c0), EC 6.2.1.3
   fa12 + ATP + CoA -> fa12coa + PPi + AMP  (cytosol)
   Genes: OLA42462.1 or OLA43964.1 or OLA40608.1

160. Protein biosynthesis (rxn13782_c0)
   -> Protein biosynthesis  (cytosol)
   Genes: OLA42831.1 or OLA41477.1 or (OLA43973.1 and (OLA40301.1 or OLA40232.1) and OLA41470.1 and OLA41573.1 and OLA42315.1 and OLA42629.1 and OLA42552.1 and OLA41292.1 and OLA42567.1 and OLA42565.1 and OLA42456.1 and OLA42742.1 and OLA42562.1 and OLA41273.1 and OLA41817.1 and OLA42574.1 and OLA40754.1 and OLA42556.1 and OLA41272.1 and OLA42553.1 and OLA42548.1 and OLA40755.1 and OLA42549.1 and OLA42355.1 and OLA43286.1 and OLA41167.1 and OLA42559.1 and OLA42195.1 and OLA42829.1 and OLA41949.1 and OLA42551.1 and OLA42561.1 and OLA41491.1 and OLA42568.1 and OLA40474.1 and OLA42550.1 and OLA42741.1 and OLA41474.1 and OLA40443.1 and OLA42555.1 and OLA43262.1 and OLA42558.1 and OLA41807.1 and OLA41478.1 and OLA42564.1 and OLA42774.1 and OLA42563.1 and OLA41575.1 and OLA42573.1 and OLA40291.1 and OLA42968.1 and OLA41887.1 and OLA42566.1 and OLA42578.1 and OLA42576.1 and OLA41948.1 and OLA41877.1 and OLA43201.1 and OLA40290.1 and OLA42969.1 and OLA42575.1 and OLA42554.1 and OLA42557.1 and OLA41293.1 and OLA42560.1) or OLA42628.1

161. stearoyl-UDP-glucosyltransferase (monoglucosyl) (rxn10282_c0)
   1,2-Diacyl-sn-glycerol dioctadecanoyl + UDP-glucose <-> Monoglucosyl-1,2 distearoylglycerol + UDP  (cytosol)
   Genes: OLA41855.1

162. stearoyl-UDP-glucosyltransferase (diglucosyl) (rxn10273_c0)
   UDP-glucose + Monoglucosyl-1,2 distearoylglycerol <-> Diglucosyl-1,2 distearoylglycerol + UDP  (cytosol)
   Genes: OLA41855.1

163. stearoyl-lipoteichoic acid synthesis (n=24), linked, unsubstituted (rxn10291_c0), EC 2.7.8.12
   24 CDPglycerol + Diglucosyl-1,2 distearoylglycerol -> 24 CMP + 24 H+ + Stearoyllipoteichoic acid (n=24), linked, unsubstituted  (cytosol)

164. stearoyl-lipoteichoic acid synthesis (n=24), linked, N-acetylglucosamine substituted (rxn10309_c0), EC 2.7.8.-
   Stearoyllipoteichoic acid (n=24), linked, unsubstituted + 24 UDP-N-acetylglucosamine <-> Stearoyllipoteichoic acid (n=24), linked, N-acetyl-D-glucosamine + 24 UDP  (cytosol)
   Genes: OLA41950.1

165. stearoyl-lipoteichoic acid synthesis (n=24), linked, glucose substituted (rxn10300_c0), EC 2.4.1.52
   24 UDP-glucose + Stearoyllipoteichoic acid (n=24), linked, unsubstituted -> 24 UDP + Stearoyllipoteichoic acid (n=24), linked, glucose substituted  (cytosol)

166. CDP-diacylglycerol synthetase (n-C16:1) (rxn08310_c0), EC 2.7.7.41
   1,2-dihexadec-9-enoyl-sn-glycerol 3-phosphate + CTP -> PPi + H+ + CDP-1,2-dihexadec-9-enoylglycerol  (cytosol)
   Genes: OLA42280.1

167. anteisopentadecanoyl-phosphatidate cytidylyltransferase (rxn10224_c0), EC 2.7.7.41
   1,2-dianteisopentadecanoyl-sn-glycerol 3-phosphate + CTP -> PPi + H+ + CDP-1,2-dianteisopentadecanoylglycerol  (cytosol)
   Genes: OLA42280.1

168. N-Acetyl-D-glucosamine(anhydrous)N-Acetylmuramyl-tripeptide amidase (rxn08073_c0)
   N-Acetyl-D-glucosamine(anhydrous)N-Acetylmuramyl-tripeptide + H2O <-> L-alanine-D-glutamate-meso-2,6-diaminoheptanedioate + N-Acetyl-D-glucosamine(anhydrous)N-Acetylmuramic acid  (cytosol)
   Genes: OLA43304.1 or OLA42816.1 or OLA43216.1

169. anhydrous-N-Acetylmuramyl-tripeptide amidase (rxn08123_c0)
   1,6-anhydrous-N-Acetylmuramyl-tripeptide + H2O <-> 1,6-anhydrous-N-Acetylmuramate + L-alanine-D-glutamate-meso-2,6-diaminoheptanedioate  (cytosol)
   Genes: OLA43304.1 or OLA42816.1 or OLA43216.1

170. anhydrous-N-Acetylmuramyl-tetrapeptide amidase (rxn08124_c0)
   1,6-anhydrous-N-Acetylmuramyl-tetrapeptide + H2O <-> L-alanine-D-glutamate-meso-2,6-diaminoheptanedioate-D-alanine + 1,6-anhydrous-N-Acetylmuramate  (cytosol)
   Genes: OLA43304.1 or OLA42816.1 or OLA43216.1

171. N-Acetyl-D-glucosamine(anhydrous)N-Acetylmuramyl-tetrapeptide amidase (rxn08076_c0)
   N-Acetyl-D-glucosamine(anhydrous)N-Acetylmuramyl-tetrapeptide + H2O <-> L-alanine-D-glutamate-meso-2,6-diaminoheptanedioate-D-alanine + N-Acetyl-D-glucosamine(anhydrous)N-Acetylmuramic acid  (cytosol)
   Genes: OLA43304.1 or OLA42816.1 or OLA43216.1

172. Lysophospholipase L2 (2-acylglycerophosphoglycerol, n-C14:1) (rxn08847_c0), EC 3.1.1.5
   2-Acyl-sn-glycero-3-phosphoglycerol tetradec-7-enoyl + H2O -> H+ + Glycerophosphoglycerol + tetradecenoate  (cytosol)
   Genes: OLA42882.1

173. 1-Deoxy-D-xylulose kinase (rxn08380_c0), EC 2.7.1.-
   1-Deoxy-D-xylulose + ATP -> ADP + H+ + 1-deoxy-D-xylulose5-phosphate  (cytosol)
   Genes: OLA42659.1

174. isoheptadecanoyl-UDP-glucosyltransferase (monoglucosyl) (rxn10283_c0)
   1,2-Diisoheptadecanoyl-sn-glycerol + UDP-glucose <-> Monoglucosyl-1,2 diisoheptadecanoylglycerol + UDP  (cytosol)
   Genes: OLA41855.1

175. isoheptadecanoyl-UDP-glucosyltransferase (diglucosyl) (rxn10274_c0)
   UDP-glucose + Monoglucosyl-1,2 diisoheptadecanoylglycerol <-> Diglucosyl-1,2 diisoheptadecanoylglycerol + UDP  (cytosol)
   Genes: OLA41855.1

176. anteisoheptadecanoyl-phosphatidate cytidylyltransferase (rxn10221_c0), EC 2.7.7.41
   1,2-dianteisoheptadecanoyl-sn-glycerol 3-phosphate + CTP -> PPi + H+ + CDP-1,2-dianteisoheptadecanoylglycerol  (cytosol)
   Genes: OLA42280.1

177. isopentadecanoyl-lipoteichoic acid synthesis (n=24), linked, N-acetylglucosamine substituted (rxn10313_c0), EC 2.7.8.-
   Isopentadecanoyllipoteichoic acid (n=24), linked, unsubstituted + 24 UDP-N-acetylglucosamine <-> Isopentadecanoyllipoteichoic acid (n=24), linked, N-acetyl-D-glucosamine + 24 UDP  (cytosol)
   Genes: OLA41950.1

178. L-Lactate dehydrogenase (menaquinone) (rxn08793_c0), EC 1.1.2.3
   Menaquinone 8 + L-Lactate -> Menaquinol 8 + Pyruvate  (cytosol)
   Genes: OLA41179.1

179. Lysophospholipase L2 (2-acylglycerophosphoethanolamine, n-C14:1) (rxn08840_c0), EC 3.1.1.5
   2-Acyl-sn-glycero-3-phosphoethanolamine tetradec-7-enoyl + H2O -> H+ + Glycerophosphoethanolamine + tetradecenoate  (cytosol)
   Genes: OLA42882.1

180. FACOAL140(ISO) (rxn05247_c0), EC 6.2.1.3
   fa1 + ATP + CoA -> PPi + AMP + fa1coa  (cytosol)
   Genes: OLA42462.1 or OLA43964.1 or OLA40608.1

181. CDP-diacylglycerol synthetase (n-C16:0) (rxn08309_c0), EC 2.7.7.41
   1,2-dihexadecanoyl-sn-glycerol 3-phosphate + CTP -> PPi + H+ + CDP-1,2-dihexadecanoylglycerol  (cytosol)
   Genes: OLA42280.1

182. Glycolate oxidase (rxn08655_c0)
   Glycolate + Ubiquinone-8 <-> Glyoxalate + Ubiquinol-8  (cytosol)
   Genes: OLA40611.1 or OLA42587.1

183. RXN-13329 (rxn23589_c0)
   NH3 + Glyoxalate -> Iminoglycine + H2O  (cytosol)

184. PPTT (rxn03892_c0), EC 2.5.1.-, 2.5.1.33
   Isopentenyldiphosphate + pendp -> PPi + H+ + all-trans-Hexaprenyl diphosphate  (cytosol)
   Genes: OLA42328.1

185. trans-hexaprenyltranstransferase (rxn03891_c0), EC 2.5.1.-, 2.5.1.30
   Isopentenyldiphosphate + all-trans-Hexaprenyl diphosphate -> all-trans-Heptaprenyl diphosphate + PPi + H+  (cytosol)
   Genes: OLA42328.1

186. rxn12008 (rxn12008_c0), EC 2.5.1.-
   Isopentenyldiphosphate + all-trans-Heptaprenyl diphosphate -> Farnesylfarnesylgeraniol + PPi + H+  (cytosol)

187. Glycerone phosphate phosphohydrolase (alkaline optimum) (rxn00743_c0), EC 3.1.3.1, 3.1.3.2
   H2O + Glycerone-phosphate -> Glycerone + Phosphate  (cytosol)
   Genes: OLA42191.1

188. FACOAL170(ISO) (rxn05252_c0), EC 6.2.1.3
   fa11 + ATP + CoA -> PPi + AMP + fa11coa  (cytosol)
   Genes: OLA42462.1 or OLA43964.1 or OLA40608.1

189. Lysophospholipase L1 (2-acylglycerophosphoethanolamine, n-C18:0) (periplasm) (rxn08808_c0), EC 3.1.1.5
   H2O + H+ + L-2-Lysophosphatidylethanolamine -> Glycerophosphoethanolamine + ocdca  (cytosol)
   Genes: OLA42882.1

190. D-glucose-6-phosphate aldose-ketose-isomerase (rxn00558_c0), EC 5.3.1.9
   D-glucose-6-phosphate <-> D-fructose-6-phosphate  (cytosol)
   Genes: OLA43833.1

191. isohexadecanoyl-UDP-glucosyltransferase (monoglucosyl) (rxn10288_c0)
   1,2-Diisohexadecanoyl-sn-glycerol + UDP-glucose <-> UDP + Monoglucosyl-1,2 diisohexadecanoylglycerol  (cytosol)
   Genes: OLA41855.1

192. isohexadecanoyl-UDP-glucosyltransferase (diglucosyl) (rxn10279_c0)
   Monoglucosyl-1,2 diisohexadecanoylglycerol + UDP-glucose <-> Diglucosyl-1,2 diisohexadecanoylglycerol + UDP  (cytosol)
   Genes: OLA41855.1

193. palmitoyl-UDP-glucosyltransferase (monoglucosyl) (rxn10280_c0)
   1,2-Diacyl-sn-glycerol dihexadecanoyl + UDP-glucose <-> UDP + Monoglucosyl-1,2 dipalmitoylglycerol  (cytosol)
   Genes: OLA41855.1

194. palmitoyl-UDP-glucosyltransferase (diglucosyl) (rxn10271_c0)
   Monoglucosyl-1,2 dipalmitoylglycerol + UDP-glucose <-> Diglucosyl-1,2 dipalmitoylglycerol + UDP  (cytosol)
   Genes: OLA41855.1

195. FACOAL150(ISO) (rxn05249_c0), EC 6.2.1.3
   fa3 + ATP + CoA -> PPi + AMP + fa3coa  (cytosol)
   Genes: OLA42462.1 or OLA43964.1 or OLA40608.1

196. isopentadecanoyl-phosphatidate cytidylyltransferase (rxn10223_c0), EC 2.7.7.41
   1,2-diisopentadecanoyl-sn-glycerol 3-phosphate + CTP -> PPi + H+ + CDP-1,2-diisopentadecanoylglycerol  (cytosol)
   Genes: OLA42280.1

197. Glycolate oxidase (rxn08656_c0)
   Glycolate + Menaquinone 8 -> Glyoxalate + Menaquinol 8  (cytosol)
   Genes: OLA40611.1 or OLA42587.1

198. isohexadecanoyl-lipoteichoic acid synthesis (n=24), linked, N-acetylglucosamine substituted (rxn10315_c0), EC 2.7.8.-
   Isohexadecanoyllipoteichoic acid (n=24), linked, unsubstituted + 24 UDP-N-acetylglucosamine <-> Isohexadecanoyllipoteichoic acid (n=24), linked, N-acetyl-D-glucosamine + 24 UDP  (cytosol)
   Genes: OLA41950.1

199. Lysophospholipase L2 (2-acylglycerophosphotidate, n-C14:1) (rxn08819_c0), EC 3.1.1.5
   2-tetradec-7-enoyl-sn-glycerol 3-phosphate + H2O -> 2 H+ + Glycerol-3-phosphate + tetradecenoate  (cytosol)
   Genes: OLA42882.1

200. murein D,D-endopeptidase (murein4px4px4p) (periplasm) (rxn08898_c0)
   three disacharide linked murein units (tetrapeptide crosslinked tetrapeptide (A2pm->D-ala) & tetrapeptide corsslinked tetrapeptide (A2pm->D-ala)) (middle of chain) + H2O <-> three disacharide linked murein units (tetrapeptide crosslinked tetrapeptide (A2pm->D-ala), one uncrosslinked tetrapaptide) (middle of chain)  (cytosol)
   Genes: OLA43832.1 or OLA45179.1 or OLA43331.1 or OLA41923.1 or OLA43243.1

201. adenylate kinase (Inorganic triphosphate) (rxn10052_c0)
   Triphosphate + AMP <-> ADP + PPi  (cytosol)
   Genes: OLA42570.1

202. isopentadecanoyl-UDP-glucosyltransferase (monoglucosyl) (rxn10286_c0)
   1,2-Diisopentadecanoyl-sn-glycerol + UDP-glucose <-> UDP + Monoglucosyl-1,2 diisopentadecanoylglycerol  (cytosol)
   Genes: OLA41855.1

203. isopentadecanoyl-UDP-glucosyltransferase (diglucosyl) (rxn10277_c0)
   Monoglucosyl-1,2 diisopentadecanoylglycerol + UDP-glucose <-> Diglucosyl-1,2 diisopentadecanoylglycerol + UDP  (cytosol)
   Genes: OLA41855.1

204. Maltodextrin phosphorylase (maltohexaose) (rxn08942_c0)
   Phosphate + Maltohexaose <-> Glucose-1-phosphate + Maltopentaose  (cytosol)
   Genes: OLA42452.1

205. Maltodextrin phosphorylase (maltopentaose) (rxn08941_c0)
   Maltopentaose + Phosphate <-> Glucose-1-phosphate + Maltotetraose  (cytosol)
   Genes: OLA42452.1

206. 1,4-alpha-glucan-branching enzyme (rxn05740_c0)
   Phosphate + Glycogen <-> Glucose-1-phosphate + glycogen(n-1)  (cytosol)
   Genes: OLA42452.1

207. glycogen synthase (ADPGlc) (rxn08615_c0), EC 2.4.1.21
   glycogen(n-1) + ADPglucose <-> Glycogen + ADP  (cytosol)
   Genes: OLA41266.1

208. myristoyl-UDP-glucosyltransferase (monoglucosyl) (rxn10281_c0)
   1,2-Diacyl-sn-glycerol ditetradecanoyl + UDP-glucose <-> UDP + Monoglucosyl-1,2 dimyristoylglycerol  (cytosol)
   Genes: OLA41855.1

209. myristoyl-UDP-glucosyltransferase (diglucosyl) (rxn10272_c0)
   Monoglucosyl-1,2 dimyristoylglycerol + UDP-glucose <-> Diglucosyl-1,2 dimyristoylglycerol + UDP  (cytosol)
   Genes: OLA41855.1

210. myristoyl-lipoteichoic acid synthesis (n=24), linked, N-acetylglucosamine substituted (rxn10308_c0), EC 2.7.8.-
   Myristoyllipoteichoic acid (n=24), linked, unsubstituted + 24 UDP-N-acetylglucosamine <-> Myristoyllipoteichoic acid (n=24), linked, N-acetyl-D-glucosamine + 24 UDP  (cytosol)
   Genes: OLA41950.1

211. isoheptadecanoyl-phosphatidate cytidylyltransferase (rxn10220_c0), EC 2.7.7.41
   1,2-diisoheptadecanoyl-sn-glycerol 3-phosphate + CTP -> PPi + H+ + CDP-1,2-diisoheptadecanoylglycerol  (cytosol)
   Genes: OLA42280.1

212. 2-Methylpropanoyl-CoA:oxygen 2,3-oxidoreductase (rxn01923_c0), EC 1.3.99.2
   2 Isobutyryl-CoA + O2 -> 2 H2O + 2 Methacrylyl-CoA  (cytosol)
   Genes: OLA42465.1

213. isotetradecanoyl-lipoteichoic acid synthesis (n=24), linked, N-acetylglucosamine substituted (rxn10312_c0), EC 2.7.8.-
   Isotetradecanoyllipoteichoic acid (n=24), linked, unsubstituted + 24 UDP-N-acetylglucosamine <-> Isotetradecanoyllipoteichoic acid (n=24), linked, N-acetyl-D-glucosamine + 24 UDP  (cytosol)
   Genes: OLA41950.1

214. rxn04132 (rxn04132_c0)
   5-Hydroxyisourate + H2O -> CO2 + H+ + (R)-Allantoin  (cytosol)

215. rxn04133 (rxn04133_c0)
   H2O + 5-Hydroxyisourate -> CO2 + H+ + Allantoin  (cytosol)

216. O-Succinylbenzoyl-CoA 1,4-dihydroxy-2-naphthoate-lyase (rxn02898_c0), EC 4.1.3.36
   Succinylbenzoyl-CoA -> CoA + 1-4-Dihydroxy-2-naphthoate  (cytosol)

217. biotin synthase (rxn00796_c0)
   2 S + Dethiobiotin -> H+ + BIOT + H2S  (cytosol)

218. TECA4S (rxn10197_c0)
   30 UDP-N-acetyl-D-galactosamine + H2O + 30 UDP-glucose -> 30 UDP + 30 H+ + 30 UMP + tcam  (cytosol)

219. diacylglycerol kinase (n-C18:0) (rxn08299_c0), EC 2.7.1.107
   ATP + 1,2-Diacyl-sn-glycerol dioctadecanoyl -> ADP + 1,2-dioctadecanoyl-sn-glycerol 3-phosphate  (cytosol)

220. CDP-diacylglycerol synthetase (n-C18:0) (rxn08311_c0), EC 2.7.7.41
   1,2-dioctadecanoyl-sn-glycerol 3-phosphate + CTP -> CDP-1,2-dioctadecanoylglycerol + PPi + H+  (cytosol)
   Genes: OLA42280.1

221. Adenosine 3',5'-bisphosphate 3'-phosphohydrolase (rxn00137_c0), EC 3.1.3.7
   H2O + Adenosine 3-5-bisphosphate -> Phosphate + AMP  (cytosol)

222. CDP-glycerol:poly(glycerophosphate) glycerophosphotransferase (rxn10192_c0), EC 2.7.8.12
   45 CDPglycerol + N-Acetyl-beta-D-mannosaminyl-1,4-N-acetyl-D- glucosaminyldiphosphoundecaprenol -> 45 CMP + 45 H+ + Prenol-45n teichoic acid  (cytosol)

223. Poly(glycerol-phosphate) alpha-glucosyltransferase (rxn10193_c0), EC 2.4.1.52
   45 UDP-glucose + Prenol-45n teichoic acid -> 45 UDP + Prenol-45n teichoic acid-glucose substituted  (cytosol)

224. CYSTATHIONASE-RXN (rxn19346_c0)
   H2O + (2R)-2-azaniumyl-4-{[(2R)-2-azaniumyl-2-carboxylatoethyl]sulfanyl}butanoate -> L-Cysteine + L-Homoserine  (cytosol)

225. uridine phosphorylase (rxn11285_c0)
   Phosphate + Deoxyuridine -> Uracil + Ribose 1-phosphate  (cytosol)

226. RXN-7678 (rxn30917_c0)
   NADP + Chlorophyll b -> NADPH + O2 + 7(1)-Hydroxychlorophyll a  (cytosol)

227. O3-acetyl-L-serine:thiosulfate 2-amino-2-carboxyethyltransferase (reducing, L-cysteine-forming) (rxn05733_c0), EC 2.5.1.47, 2.5.1.49
   H2S2O3 + O-Acetyl-L-serine + trdrd -> Acetate + Sulfite + L-Cysteine + H+ + trdox  (cytosol)
   Genes: OLA41285.1 or OLA42505.1

228. rxn00625 (rxn00625_c0)
   S + Sulfite -> H2S2O3  (cytosol)

229. 2-oxoglutarate synthase (rev) (rxn05939_c0), EC 1.2.7.3
   Reducedferredoxin + CO2 + H+ + Succinyl-CoA <-> Oxidizedferredoxin + CoA + 2-Oxoglutarate  (cytosol)
   Genes: OLA42940.1

230. 3-(indol-3-yl)pyruvate:ferredoxin oxidoreductase (decarboxylating,CoA-indole-acetylating) (rxn07193_c0), EC 1.2.7.8
   Indolepyruvate + CoA + Oxidizedferredoxin <-> S-2-(Indol-3-yl)acetyl-CoA + CO2 + Reducedferredoxin  (cytosol)
   Genes: OLA40137.1 or OLA40138.1

231. Glycolate oxidase (rxn08657_c0)
   2-Demethylmenaquinone 8 + Glycolate -> 2-Demethylmenaquinol 8 + Glyoxalate  (cytosol)
   Genes: OLA40611.1 or OLA42587.1

232. fumarate reductase (rxn08528_c0), EC 1.3.99.1
   Fumarate + 2-Demethylmenaquinol 8 -> Succinate + 2-Demethylmenaquinone 8  (cytosol)